Glycolysis / Gluconeogenesis in an organism or community that the file does not name
Subsystem of L_ruminis (behzadk/ParaGEM), a genome-scale metabolic model of an organism or community that the file does not name. It holds 18 reactions and 25 genes.
The model file names no subsystems; reactions are grouped by the subsystem or pathway that their identifiers have in BiGG, VMH, KEGG or MetaCyc, so a group may be only a fragment of its pathway.

reaction | equation | compartment | EC | gene rule | PMID
ALCD2y: Alcohol dehydrogenase (ethanol, NADP) | Ethanol + NADP+ <=> Acetaldehyde + H+ + NADPH | cytosol | 1.1.1.1, 1.1.1.184, 1.1.1.2 | KRM82144_1 | -
ENO: Enolase | D-Glycerate 2-phosphate <=> H2O + Phosphoenolpyruvate | cytosol | 4.2.1.11 | KRM81898_1 | -
PYK: Pyruvate kinase | ADP + H+ + Phosphoenolpyruvate => ATP + Pyruvate | cytosol | 2.7.1.40 | KRM83625_1 | -
LDH_L: L-lactate dehydrogenase | L-Lactate + NAD+ <=> H+ + NADH + Pyruvate | cytosol | 1.1.1.27 | KRM82253_1 | -
PGM: Phosphoglycerate mutase | D-Glycerate 2-phosphate <=> 3-Phospho-D-glycerate | cytosol | 5.4.2.12 | KRM82279_1 or KRM82371_1 or KRM82379_1 or KRM82429_1 or KRM82516_1 or KRM83478_1 | -
PGK: Phosphoglycerate kinase | 3-Phospho-D-glycerate + ATP <=> 3-Phospho-D-glyceroyl phosphate + ADP | cytosol | 2.7.2.3 | KRM81900_1 | -
GAPD: Glyceraldehyde-3-phosphate dehydrogenase | Glyceraldehyde 3-phosphate + NAD+ + Phosphate <=> 3-Phospho-D-glyceroyl phosphate + H+ + NADH | cytosol | 1.2.1.59 | KRM81901_1 | -
FBA: Fructose-bisphosphate aldolase | D-Fructose 1,6-bisphosphate <=> Dihydroxyacetone phosphate + Glyceraldehyde 3-phosphate | cytosol | 4.1.2.13 | KRM82757_1 | -
TPI: Triose-phosphate isomerase | Dihydroxyacetone phosphate <=> Glyceraldehyde 3-phosphate | cytosol | 5.3.1.1 | KRM81899_1 | -
G6PP: Glucose-6-phosphate phosphatase | D-Glucose 6-phosphate + H2O => D-Glucose + Phosphate | cytosol | 3.1.3.9 | KRM83469_1 | -
HEX1: Hexokinase (D-glucose:ATP) | ATP + D-Glucose => ADP + D-Glucose 6-phosphate + H+ | cytosol | 2.7.1.2 | KRM81832_1 or KRM83877_1 | -
PGI: Glucose-6-phosphate isomerase | D-Glucose 6-phosphate <=> D-Fructose 6-phosphate | cytosol | 5.3.1.9 | KRM82610_1 | -
PFK: Phosphofructokinase | ATP + D-Fructose 6-phosphate => ADP + D-Fructose 1,6-bisphosphate + H+ | cytosol | 2.7.1.11 | KRM83626_1 | -
GLBRAN2: 1,4-alpha-glucan branching enzyme (glycogen -> bglycogen) | Glycogen => Branching glycogen | cytosol | 2.4.1.18 | KRM82769_1 | -
GLDBRAN2: Glycogen debranching enzyme (bglycogen -> glycogen) | Branching glycogen => Glycogen | cytosol | 2.4.1.18 | - | -
GLCP: Glycogen phosphorylase | Glycogen + Phosphate => D-Glucose 1-phosphate | cytosol | - | KRM82765_1 or KRM82769_1 | -
GLGC: Glucose-1-phosphate adenylyltransferase | ATP + D-Glucose 1-phosphate + H+ => ADPglucose + Diphosphate | cytosol | 2.7.7.27 | KRM81604_1 or KRM82767_1 or KRM82768_1 | -
GLCS1: Glycogen synthase (ADPGlc) | ADPglucose => ADP + Glycogen + H+ | cytosol | 2.4.1.21 | KRM82766_1 | -

Genes: KRM82144_1, KRM81898_1, KRM82757_1, KRM83469_1, KRM81901_1, KRM82769_1, KRM82765_1, KRM82766_1, KRM81604_1, KRM82767_1, KRM82768_1, KRM81832_1, KRM83877_1, KRM82253_1, KRM83626_1, KRM82610_1, KRM81900_1, KRM82279_1, KRM82371_1, KRM82379_1, KRM82429_1, KRM82516_1, KRM83478_1, KRM83625_1, KRM81899_1